Benzoate degradation - Anaeromyxobacter dehalogenans 2CP-C
KEGG pathway ade00362
Organism: Anaeromyxobacter dehalogenans 2CP-C (Prokaryotes > Bacteria > Myxococcota > Anaeromyxobacter)
The steps and any description are KEGG's general ones. This genome's genes are matched to them by orthology.
Class: Metabolism > Xenobiotics biodegradation and metabolism

Reactions
- Cyclohexane-1-carboxylate => trans-4-Hydroxycyclohexanecarboxylate. Cyclohexane-1-carboxylate + 2 Reduced ferredoxin + Oxygen + 2 H+ <=> trans-4-Hydroxycyclohexanecarboxylate + 2 Oxidized ferredoxin + H2O (R13327, EC 1.14.15.40). Catalysed by 3-phenylpropionate/trans-cinnamate dioxygenase ferredoxin reductase component: Adeh_0941; ferredoxin, 2Fe-2S: Adeh_0598.
- 2-Hydroxymuconate <=> gamma-Oxalocrotonate (R03966, EC 5.3.2.6). Catalysed by 4-oxalocrotonate tautomerase: Adeh_0310.
- 3-Oxoadipyl-CoA => Succinyl-CoA + Acetyl-CoA. Succinyl-CoA + Acetyl-CoA <=> CoA + 3-Oxoadipyl-CoA (R00829, EC 2.3.1.16). Catalysed by acetyl-CoA acyltransferase: Adeh_0359, Adeh_0407.
- 2-Carboxy-2,5-dihydro-5-oxofuran-2-acetate <=> 2-Oxo-2,3-dihydrofuran-5-acetate. 2-Carboxy-2,5-dihydro-5-oxofuran-2-acetate <=> 2-Oxo-2,3-dihydrofuran-5-acetate + CO2 (R03470, EC 4.1.1.44). Catalysed by 4-carboxymuconolactone decarboxylase: Adeh_3211.
- 4-Hydroxybenzoyl-CoA => 4-Hydroxybenzoate. 4-Hydroxybenzoyl-CoA + H2O <=> 4-Hydroxybenzoate + CoA (R01301, EC 3.1.2.23). Catalysed by 4-hydroxybenzoyl-CoA thioesterase: Adeh_0740.
- 3-Hydroxypimeloyl-CoA => 3-Oxopimeloyl-CoA. 3-Hydroxypimeloyl-CoA + NAD+ <=> 3-Oxopimeloyl-CoA + NADH + H+ (R05305, EC 1.1.1.35). Catalysed by 3-hydroxyacyl-CoA dehydrogenase / enoyl-CoA hydratase / 3-hydroxybutyryl-CoA epimerase: Adeh_0408; 3-hydroxyacyl-CoA dehydrogenase: Adeh_0358.
- 3-Oxopimeloyl-CoA => Glutaryl-CoA. 3-Oxopimeloyl-CoA + CoA <=> Glutaryl-CoA + Acetyl-CoA (R05586, EC 2.3.1.16). Catalysed by acetyl-CoA acyltransferase: Adeh_0359, Adeh_0407.
- Crotonoyl-CoA => (S)-3-Hydroxybutanoyl-CoA. (S)-3-Hydroxybutanoyl-CoA <=> Crotonoyl-CoA + H2O (R03026, EC 4.2.1.17). Catalysed by 3-hydroxyacyl-CoA dehydrogenase / enoyl-CoA hydratase / 3-hydroxybutyryl-CoA epimerase: Adeh_0408.
- (S)-3-Hydroxybutanoyl-CoA => Acetoacetyl-CoA. (S)-3-Hydroxybutanoyl-CoA + NADP+ <=> Acetoacetyl-CoA + NADPH + H+ (R01976, EC 1.1.1.157). Catalysed by 3-hydroxybutyryl-CoA dehydrogenase: Adeh_1667.
- Acetoacetyl-CoA => Acetyl-CoA. 2 Acetyl-CoA <=> CoA + Acetoacetyl-CoA (R00238, EC 2.3.1.16, 2.3.1.9). Catalysed by acetyl-CoA C-acetyltransferase: Adeh_2365; acetyl-CoA acyltransferase: Adeh_0359, Adeh_0407.
